A KEGG organism pathway
Organism: Lacticaseibacillus rhamnosus LOCK908 (Prokaryotes > Bacteria > Bacilli > Lacticaseibacillus)
The steps and any description are KEGG's general ones. This genome's genes are matched to them by orthology.

[Reactions]
Catechol => 2-Hydroxymuconate semialdehyde. Catechol + Oxygen <=> 2-Hydroxymuconate semialdehyde (R00816, EC 1.13.11.2). Catalysed by catechol 2,3-dioxygenase: LOCK908_1215.
2-Hydroxymuconate <=> gamma-Oxalocrotonate (R03966, EC 5.3.2.6). Catalysed by 4-oxalocrotonate tautomerase: LOCK908_1569.
2-Carboxy-2,5-dihydro-5-oxofuran-2-acetate <=> 2-Oxo-2,3-dihydrofuran-5-acetate. 2-Carboxy-2,5-dihydro-5-oxofuran-2-acetate <=> 2-Oxo-2,3-dihydrofuran-5-acetate + CO2 (R03470, EC 4.1.1.44). Catalysed by 4-carboxymuconolactone decarboxylase: LOCK908_1400, LOCK908_1283.
Acetoacetyl-CoA => Acetyl-CoA. 2 Acetyl-CoA <=> CoA + Acetoacetyl-CoA (R00238, EC 2.3.1.9). Catalysed by acetyl-CoA C-acetyltransferase: LOCK908_1876.
Glutaconyl-1-CoA => Crotonoyl-CoA. Glutaconyl-1-CoA <=> Crotonoyl-CoA + CO2 (R03028, EC 1.3.8.6, 7.2.4.5). Catalysed by carboxybiotin decarboxylase: LOCK908_1964; glutaconyl-CoA/methylmalonyl-CoA decarboxylase subunit gamma: LOCK908_1965.
3-Sulfocatechol => 2-Hydroxymuconate. 3-Sulfocatechol + Oxygen + H2O <=> 2-Hydroxymuconate + Sulfite (R07795, EC 1.13.11.2). Catalysed by catechol 2,3-dioxygenase: LOCK908_1215.

This pathway is Benzoate degradation - Lacticaseibacillus rhamnosus LOCK908.
KEGG pathway lrc00362
Class: Metabolism > Xenobiotics biodegradation and metabolism
